One subsystem of HOT1A3_DRAM_genome_annotated_KO_2023_05_03_10_00_30_nogap_model_SEED_model (wosnat/HOT1A3-model), a genome-scale metabolic model of an organism or community that the file does not name: 4 reactions and 6 genes.
The model file names no subsystems; reactions are grouped by the subsystem or pathway that their identifiers have in BiGG, VMH, KEGG or MetaCyc, so a group may be only a fragment of its pathway.

reaction | equation | compartment | EC | gene rule | PMID
(5-Glutamyl)-peptide:amino-acid 5-glutamyltransferase | Leukotriene C4 + Amino acid <-> LTD4 + 5-L-Glutamyl amino acid | cytosol_0 | 2.3.2.2 | ACZ81_RS11015 or ACZ81_RS02395 or ACZ81_RS01825 | -
7E 9E 11Z 14Z 5S 6S 5 6 Epoxyicosa 7 9 11 14 tetraenoate hydrolase | H2O + LTA4 <-> Leukotriene B4 | cytosol_0 | 3.3.2.6 | ACZ81_RS04100 | -
Glutathione: 15-HPETE oxidoreductase | 2 GSH + 15(S)-HPETE <-> H2O + Oxidized glutathione + 15(S)-HETE | cytosol_0 | 1.11.1.9 | ACZ81_RS11035 or ACZ81_RS09940 | -
Glutathione: 5-HPETE oxidoreductase | 2 GSH + 5(S)-HPETE <-> H2O + Oxidized glutathione + 5-HETE | cytosol_0 | 1.11.1.9 | ACZ81_RS11035 or ACZ81_RS09940 | -

Subsystem: Arachidonic acid metabolism